Arginine and proline metabolism in an organism or community that the file does not name
Subsystem of BiGG (Jingyi-Cai/OptME), a genome-scale metabolic model of an organism or community that the file does not name. It holds 122 reactions.
The model file names no subsystems; reactions are grouped by the subsystem or pathway that their identifiers have in BiGG, VMH, KEGG or MetaCyc, so a group may be only a fragment of its pathway.

reaction | equation | compartment | EC | gene rule | PMID
ACODA: Acetylornithine deacetylase | N2-Acetyl-L-ornithine + H2O → Acetate + Ornithine | cytosol | 3.5.1.14, 3.5.1.16 | - | -
ORNDC: Ornithine Decarboxylase | H+ + Ornithine → CO2 + Putrescine | cytosol | 4.1.1.17 | - | -
SPMS: Spermidine synthase | S-Adenosylmethioninamine + Putrescine → 5-Methylthioadenosine + H+ + Spermidine | cytosol | 2.5.1.16 | - | -
MTAN: Methylthioadenosine nucleosidase | 5-Methylthioadenosine + H2O → 5-Methylthio-D-ribose + Adenine | cytosol | 3.2.2.16, 3.2.2.9 | - | -
MTRK: 5-methylthioribose kinase | 5-Methylthio-D-ribose + ATP → 5-Methylthio-5-deoxy-D-ribose 1-phosphate + ADP + H+ | cytosol | 2.7.1.100 | - | -
MTRI: 5-methylthioribose-1-phosphate isomerase | 5-Methylthio-5-deoxy-D-ribose 1-phosphate ⇌ 5-Methylthio-5-deoxy-D-ribulose 1-phosphate | cytosol | 5.3.1.23 | - | -
MDRPD: 5-Methylthio-5-deoxy-D-ribulose 1-phosphate dehydratase | 5-Methylthio-5-deoxy-D-ribulose 1-phosphate → 2,3-diketo-5-methylthio-1-phosphopentane + H2O | cytosol | 4.2.1.109 | - | -
DKMPPD3: 2,3-diketo-5-methylthio-1-phosphopentane degradation reaction | 2,3-diketo-5-methylthio-1-phosphopentane + 3 H2O + 2 NAD+ → 2-keto-4-methylthiobutyrate + Formate + 4 H+ + 2 NADH + Phosphate | cytosol | - | - | -
UNK4: 2-keto-4-methylthiobutyrate transamination | 2-keto-4-methylthiobutyrate + L-Tyrosine → 3-(4-Hydroxyphenyl)pyruvate + L-Methionine | cytosol | - | - | -
UNK2: 2-keto-4-methylthiobutyrate transamination | L-Glutamate + L-Methionine → 2-keto-4-methylthiobutyrate + L-Glutamine + H+ | cytosol | - | - | -
UNK3: 2-keto-4-methylthiobutyrate transamination | 2-keto-4-methylthiobutyrate + L-Glutamate → 2-Oxoglutarate + L-Methionine | cytosol | 2.6.1.5, 2.6.1.57 | - | -
ABTA: 4-aminobutyrate transaminase | 4-Aminobutanoate + 2-Oxoglutarate → L-Glutamate + Succinic semialdehyde | cytosol | 2.6.1.19 | - | -
ACGS: N-acetylglutamate synthase | Acetyl-CoA + L-Glutamate → N-Acetyl-L-glutamate + CoA + H+ | cytosol | 2.3.1.1 | - | -
ACGK: Acetylglutamate kinase | N-Acetyl-L-glutamate + ATP → N-Acetyl-L-glutamyl 5-phosphate + ADP | cytosol | 2.7.2.8 | - | -
AGPR: N-acetyl-g-glutamyl-phosphate reductase | N-Acetyl-L-glutamate 5-semialdehyde + NADP+ + Phosphate ⇌ N-Acetyl-L-glutamyl 5-phosphate + H+ + NADPH | cytosol | 1.2.1.38 | - | -
ACOTA: Acetylornithine transaminase | N2-Acetyl-L-ornithine + 2-Oxoglutarate ⇌ N-Acetyl-L-glutamate 5-semialdehyde + L-Glutamate | cytosol | 2.6.1.11 | - | -
NACODA: N-acetylornithine deacetylase | N-Acetyl-L-glutamate 5-semialdehyde + H2O → Acetate + L-Glutamate 5-semialdehyde | cytosol | - | - | -
G5SADs: L-glutamate 5-semialdehyde dehydratase (spontaneous) | L-Glutamate 5-semialdehyde → 1-Pyrroline-5-carboxylate + H2O + H+ | cytosol | - | - | -
P5CD: 1-pyrroline-5-carboxylate dehydrogenase | 1-Pyrroline-5-carboxylate + 2 H2O + NAD+ → L-Glutamate + H+ + NADH | cytosol | 1.2.1.88, 1.5.1.12 | - | -
GLU5K: Glutamate 5-kinase | ATP + L-Glutamate → ADP + L-Glutamate 5-phosphate | cytosol | 2.7.2.11 | - | -
G5SD: Glutamate-5-semialdehyde dehydrogenase | L-Glutamate 5-phosphate + H+ + NADPH → L-Glutamate 5-semialdehyde + NADP+ + Phosphate | cytosol | 1.2.1.41 | - | -
G5SD2: Glutamate 5 semialdehyde dehydrogenase | L-Glutamate 5-phosphate + H+ + NADH → L-Glutamate 5-semialdehyde + NAD+ + Phosphate | cytosol | 1.2.1.41 | - | -
P5CCD | L-Glutamate 5-phosphate + H+ + NADH → L-Glutamate 5-semialdehyde + NAD+ + Phosphate | cytosol | - | - | -
UNK2_cho: 2-keto-4-methylthiobutyrate transamination | L-Glutamate + L-Methionine → 2-keto-4-methylthiobutyrate + L-Glutamine + 2 H+ | cytosol | - | - | -
CBPS: Carbamoyl-phosphate synthase (glutamine-hydrolysing) | 2 ATP + L-Glutamine + H2O + Bicarbonate → 2 ADP + Carbamoyl phosphate + L-Glutamate + 2 H+ + Phosphate | cytosol | 6.3.5.5 | - | -
OCBT: Ornithine carbamoyltransferase | Carbamoyl phosphate + Ornithine ⇌ L-Citrulline + H+ + Phosphate | cytosol | 2.1.3.3 | - | -
ARGSS: Argininosuccinate synthase | L-Aspartate + ATP + L-Citrulline → AMP + N(omega)-(L-Arginino)succinate + H+ + Diphosphate | cytosol | 6.3.4.5 | - | -
ARGSL: Argininosuccinate lyase | N(omega)-(L-Arginino)succinate ⇌ L-Arginine + Fumarate | cytosol | 4.3.2.1 | - | -
ARGDC: Arginine decarboxylase | L-Arginine + H+ → Agmatine + CO2 | cytosol | 4.1.1.19 | - | -
AGMT: Agmatinase | Agmatine + H2O → Putrescine + Urea | cytosol | 3.5.3.11 | - | -
PTRCAT1: Putrescine acetyltransferase | Acetyl-CoA + Putrescine → N Acetylputrescine + CoA + H+ | cytosol | 2.3.1.57 | - | -
APRTO2: N acetylputrescine oxygen oxireductase  deaminating | N Acetylputrescine + H2O + O2 → Hydrogen peroxide + N4 Acetylaminobutanal + Ammonium | cytosol | 1.4.3.4 | - | -
NABTNO: N4 AcetylaminobutanalNAD oxidoreductase | H2O + N4 Acetylaminobutanal + NAD+ → 4 Acetamidobutanoate + 2 H+ + NADH | cytosol | 1.2.1.3 | - | -
PTRCOX1: Putrescine:oxygen oxidoreductase (deaminating) | H2O + O2 + Putrescine → 4-Aminobutanal + Hydrogen peroxide + Ammonium | cytosol | 1.4.3.10, 1.4.3.22, 1.4.3.6 | - | -
ABUTD: Aminobutyraldehyde dehydrogenase | 4-Aminobutanal + H2O + NAD+ → 4-Aminobutanoate + 2 H+ + NADH | cytosol | 1.2.1.-, 1.2.1.19, 1.2.1.3 | - | -
PTRCTA: Putrescine Transaminase | 2-Oxoglutarate + Putrescine → 4-Aminobutanal + L-Glutamate | cytosol | 2.6.1.29, 2.6.1.82 | - | -
CADH | Creatinine + H2O ⇌ Sarcosine + Urea | cytosol | - | - | -
AST: Arginine succinyltransferase | L-Arginine + Succinyl-CoA → CoA + H+ + N2-Succinyl-L-arginine | cytosol | 2.3.1.109 | - | -
SADH: Succinylarginine dihydrolase | 2 H2O + 2 H+ + N2-Succinyl-L-arginine → CO2 + 2 Ammonium + N2-Succinyl-L-ornithine | cytosol | 3.5.3.23 | - | -
SOTA: Succinylornithine transaminase | 2-Oxoglutarate + N2-Succinyl-L-ornithine → L-Glutamate + N2-Succinyl-L-glutamate 5-semialdehyde | cytosol | 2.6.1.81 | - | -
SGSAD: Succinylglutamic semialdehyde dehydrogenase | H2O + NAD+ + N2-Succinyl-L-glutamate 5-semialdehyde → 2 H+ + NADH + N2-Succinyl-L-glutamate | cytosol | 1.2.1.71 | - | -
SGDS: Succinylglutamate desuccinylase | H2O + N2-Succinyl-L-glutamate → L-Glutamate + Succinate | cytosol | 3.5.1.96 | - | -
ARGDI: Arginine deiminase | L-Arginine + H2O + H+ → L-Citrulline + Ammonium | cytosol | 3.5.3.6 | - | -
NOS: Nitric-oxide synthase | L-Citrulline + 2 H+ + NADP+ + Nitric oxide → L-Arginine + NADPH + O2 | cytosol | 1.14.13.39 | - | -
r0145: L-Arginine, NADPH:Oxygen Oxidoreductase (Nitric-Oxide-Forming) | L-Arginine + 2 NADPH + 2 O2 → L-Citrulline + 2 H2O + 2 NADP+ + Nitric oxide | cytosol | - | - | -
OCBT2i: Ornithine carbamoyltransferase  catabolic | L-Citrulline + H+ + Phosphate → Carbamoyl phosphate + Ornithine | cytosol | - | - | -
ORNTA: Ornithine transaminase | 2-Oxoglutarate + Ornithine → L-Glutamate 5-semialdehyde + L-Glutamate | cytosol | 2.6.1.13 | - | -
GLP5H | 2-Oxoglutarate + Ornithine → L-Glutamate + L-Glutamate 5-semialdehyde | cytosol | - | - | -
P5CN | L-Glutamate 5-semialdehyde ⇌ H2O + Pyrroline-5-carboxylate | cytosol | - | - | -
ICN | H+ + NADPH + Pyrroline-5-carboxylate ⇌ NADP+ + L-Proline | cytosol | - | - | -
PROD2: Proline dehydrogenase | FAD + L-Proline → 1-Pyrroline-5-carboxylate + FADH2 + H+ | cytosol | 1.5.-.-, 1.5.99.8 | - | -
P5CR: Pyrroline-5-carboxylate reductase | 1-Pyrroline-5-carboxylate + 2 H+ + NADPH → NADP+ + L-Proline | cytosol | 1.5.1.2 | - | -
PRO1x: Proline oxidase  L proline  NAD | NAD+ + L-Proline → 1-Pyrroline-5-carboxylate + 2 H+ + NADH | cytosol | 1.5.1.2, 1.5.99.8 | - | -
P5CRx: Pyrroline-5-carboxylate reductase(nadh) | 1-Pyrroline-5-carboxylate + 2 H+ + NADH → NAD+ + L-Proline | cytosol | 1.5.1.2, 1.5.99.8 | - | -
PROD3: Proline dehydrogenase (q8) | L-Proline + Ubiquinone-8 → 1-Pyrroline-5-carboxylate + H+ + Ubiquinol-8 | cytosol | - | - | -
PROR | L-Proline ⇌ D-Proline | cytosol | - | - | -
ORNCD: Ornithine cyclodeaminase | Ornithine → Ammonium + L-Proline | cytosol | 4.3.1.12 | - | -
ARUH: L Arginine pyruvate transaminase | L-Arginine + Pyruvate ⇌ 2-Oxoarginine + L-Alanine | cytosol | 2.6.1.84 | - | -
OARGDC: Oxoarginine decarboxylase | 2-Oxoarginine + H+ → CO2 + 4-Guanidinobutanal | cytosol | 4.1.1.75 | - | -
GDBTALDH: 4 Guanidinobutanoate | 4-Guanidinobutanal + H2O + NAD+ → 4 Guanidinobutanoate + 2 H+ + NADH | cytosol | 1.2.1.54 | - | -
GUDBUTNAH: 4-Guanidinobutanoate amidinohydrolase | 4 Guanidinobutanoate + H2O → 4-Aminobutanoate + Urea | cytosol | 3.5.3.7 | - | -
NOS1: L-Arginine,NADPH:oxygen oxidoreductase (N-(omega)-hydroxyarginine-forming) | L-Arginine + H+ + NADPH + O2 → H2O + NADP+ + N-(omega)-Hydroxyarginine | cytosol | 1.14.13.39 | - | -
NOS2_1: N-(omega)-Hydroxyarginine,NADPH:oxygen oxidoreductase (nitric-oxide-forming) | H+ + NADPH + 2 N-(omega)-Hydroxyarginine + 2 O2 → 2 L-Citrulline + 2 H2O + NADP+ + 2 Nitric oxide | cytosol | 1.14.13.39 | - | -
NOS2: Nitric Oxide Synthase (NO forming) | NADPH + 2 N-(omega)-Hydroxyarginine + 2 O2 → 2 L-Citrulline + 2 H2O + H+ + NADP+ + 2 Nitric oxide | cytosol | 1.14.13.39 | - | -
NOS2_2: Nitric Oxide Synthase (No Forming) | NADPH + N-(omega)-Hydroxyarginine + O2 → L-Citrulline + H2O + H+ + NADP+ + Nitric oxide | cytosol | - | - | -
ARGR: Arginine racemase | L-Arginine ⇌ D-Arginine | cytosol | - | - | -
GHBDHx: Gamma-hydroxybutyrate dehydrogenase (NADH) | H+ + NADH + Succinic semialdehyde ⇌ Gamma-hydroxybutyrate + NAD+ | cytosol | 1.1.1.61 | - | -
SSALx: Succinate-semialdehyde dehydrogenase (NAD) | H2O + NAD+ + Succinic semialdehyde → 2 H+ + NADH + Succinate | cytosol | 1.2.1.16, 1.2.1.24 | - | -
SSALy: Succinate-semialdehyde dehydrogenase (NADP) | H2O + NADP+ + Succinic semialdehyde → 2 H+ + NADPH + Succinate | cytosol | 1.2.1.16, 1.2.1.79 | - | -
EHGLAT: L erythro 4 Hydroxyglutamate2 oxoglutarate aminotransferase | 2-Oxoglutarate + L erythro 4 Hydroxyglutamate → 4 Hydroxy 2 oxoglutarate + L-Glutamate | cytosol | 2.6.1.23 | - | -
DKMPPD: 2,3-diketo-5-methylthio-1-phosphopentane degradation reaction | 2,3-diketo-5-methylthio-1-phosphopentane + H2O + O2 → 2-keto-4-methylthiobutyrate + Formate + 2 H+ + Phosphate | cytosol | - | - | -
DKMPPD2: 2 3 diketo 5 methylthio 1 phosphopentane degradation reaction | 2,3-diketo-5-methylthio-1-phosphopentane + 3 H2O → 2-keto-4-methylthiobutyrate + Formate + 6 H+ + Phosphate | cytosol | - | - | -
MTAP: 5  methylthioadenosine phosphorylase | 5-Methylthioadenosine + Phosphate → 5-Methylthio-5-deoxy-D-ribose 1-phosphate + Adenine | cytosol | 2.4.2.28 | - | -
SPMDAT1: Spermidine acetyltransferase | Acetyl-CoA + Spermidine → N1-Acetylspermidine + CoA + H+ | cytosol | 2.3.1.57 | - | -
RE1537C: N1-acetylspermidine oxidase | N1-Acetylspermidine + H2O + O2 → 3-acetamidopropanal + Hydrogen peroxide + Putrescine | cytosol | 1.5.3.13, 1.5.3.17 | - | -
SPMDAT2: Spermidine acetyltransferase (N8) | Acetyl-CoA + Spermidine → CoA + H+ + N8-Acetylspermidine | cytosol | 2.3.1.57, 2.6.1.29 | - | -
GSPMDS: Glutathionylspermidine synthetase | ATP + Reduced glutathione + Spermidine → ADP + Glutathionylspermidine + H+ + Phosphate | cytosol | 6.3.1.8, 6.3.1.9 | - | -
GSPMDA: Glutathionylspermidine amidase | Glutathionylspermidine + H2O → Reduced glutathione + Spermidine | cytosol | 3.5.1.-, 3.5.1.78 | - | -
DXHPScm: Deoxyhypusine synthase  cytosolicmitochondrial | H2O [cytosol] + Ubiquinone 6 [mitochondrion] + Spermidine [cytosol] → 1 3 Diaminopropane [cytosol] + 4-Aminobutanal [cytosol] + Ubiquinol 6 [mitochondrion] | several | - | - | -
ARGDCpp: Arginine decarboxylase | L-Arginine + H+ → Agmatine + CO2 | compartment p | 4.1.1.19 | - | -
EHGLATp: L erythro 4 Hydroxyglutamate2 oxoglutarate aminotransferase  peroxisomal | 2-Oxoglutarate + L erythro 4 Hydroxyglutamate → 4 Hydroxy 2 oxoglutarate + L-Glutamate | peroxisome | 2.6.1.23 | - | -
DPROOp: D-proline oxidase, perixosomal | O2 + D-Proline → 1-Pyrroline-2-carboxylate + Hydrogen peroxide + H+ | peroxisome | 1.4.3.3 | - | -
NABTNOm: N4-Acetylaminobutanal:NAD+ oxidoreductase (m) | H2O + N4 Acetylaminobutanal + NAD+ → 4 Acetamidobutanoate + 2 H+ + NADH | mitochondrion | 1.2.1.3 | - | -
PROAKGOX1r: L-Proline,2-oxoglutarate:oxygen oxidoreductase (4-hydroxylating) (ER) | 2-Oxoglutarate + O2 + L-Proline → Trans 4 Hydroxy L proline + CO2 + Succinate | endoplasmic reticulum | 1.14.11, 1.14.11.2 | - | -
RE1539C: N1-acetylspermine oxidase | N1 Acetylspermine + H2O + O2 → 3-acetamidopropanal + Hydrogen peroxide + Spermidine | cytosol | 1.5.3.13, 1.5.3.17 | - | -
HMR_4422: L-Ornithine Carboxy-Lyase (Putrescine-Forming) | H+ + Ornithine → CO2 + Putrescine | extracellular space | - | - | -
ARGNg: Arginase | L-Arginine + H2O → L Ornithine + Urea | peroxisome | - | - | -
ADMDC: Adenosylmethionine decarboxylase | S-Adenosyl-L-methionine + H+ → S-Adenosylmethioninamine + CO2 | cytosol | 4.1.1.50 | - | -
APCS: Aminopropylcadaverine synthase | 1,5-Diaminopentane + S-Adenosylmethioninamine → 5-Methylthioadenosine + H+ + N-3-aminopropyl-1,5-diaminopentane | cytosol | 2.5.1, 2.5.1.16 | - | -
AMPTASEPG: Aminopeptidase (pro-gly) | H2O + L-Prolinylglycine → Glycine + L-Proline | cytosol | - | - | -
AMID: GUANIDINOBUTANAMIDE-NH3-RXN | 4 Guanidinobutanamide + H2O → 4 Guanidinobutanoate + Ammonium | cytosol | 3.5.1.4 | - | -
CBPSn | 2 ATP + L-Glutamine + H2O + Bicarbonate → 2 ADP + Carbamoyl phosphate + L-Glutamate + 2 H+ + Phosphate | nucleus | 6.3.5.5 | - | -
ARGDCm: Arginine decarboxylase, mitochondrial | L-Arginine + H+ → Agmatine + CO2 | mitochondrion | 4.1.1.19 | - | -
AGMTm: Agmatinase (m) | Agmatine + H2O → Putrescine + Urea | mitochondrion | 3.5.3.11 | - | -
G5DHx: Glutamate-5-semialdehyde dehydrogenase, glyoxysome | L-Glutamate 5-phosphate + H+ + NADPH → L-Glutamate 5-semialdehyde + NADP+ + Phosphate | peroxisome | 1.2.1.41 | - | -
P5CDEG | L 4 Hydroxyglutamate semialdehyde + H2O + NAD+ → L erythro 4 Hydroxyglutamate + 2 H+ + NADH | cytosol | - | - | -
EHGLATm: L erythro 4 Hydroxyglutamate2 oxoglutarate aminotransferase  mitochondrial | 2-Oxoglutarate + L erythro 4 Hydroxyglutamate → 4 Hydroxy 2 oxoglutarate + L-Glutamate | mitochondrion | 2.6.1.23 | - | -
DDPGAm: 2-dehydro-3-deoxy-phosphogluconate aldolase, mitochondrial | 4 Hydroxy 2 oxoglutarate ⇌ Glyoxylate + Pyruvate | mitochondrion | 4.1.3.16, 4.1.3.42 | - | -
ACOTAim: Acteylornithine transaminase  irreversible  mitochondrial | N-Acetyl-L-glutamate 5-semialdehyde + L-Glutamate ⇌ N2-Acetyl-L-ornithine + 2-Oxoglutarate | mitochondrion | 2.6.1.11 | - | -
ORNTACim: Ornithine transacetylase  irreversible  mitochondrial | N2-Acetyl-L-ornithine + L-Glutamate ⇌ N-Acetyl-L-glutamate + Ornithine | mitochondrion | 2.3.1.35 | - | -
ACGKm: Acetylglutamate kinase  mitochondrial | N-Acetyl-L-glutamate + ATP → N-Acetyl-L-glutamyl 5-phosphate + ADP | mitochondrion | 2.7.2.8 | - | -
HMR_4777: L-Proline, 2-Oxoglutarate:Oxygen Oxidoreductase (4-Hydroxylating) | 2-Oxoglutarate + O2 + L-Proline → Trans 4 Hydroxy L proline + CO2 + Succinate | mitochondrion | - | - | -
HMR_4783: HMR 4783 | Trans 4 Hydroxy L proline + H+ + O2 → L 1 Pyrroline 3 hydroxy 5 carboxylate + 2 H2O | mitochondrion | - | - | -
PHCDm: L 1 pyrroline 3 hydroxy 5 carboxylate dehydrogenase | L 1 Pyrroline 3 hydroxy 5 carboxylate + 2 H2O + NAD+ → L erythro 4 Hydroxyglutamate + H+ + NADH | mitochondrion | 1.2.1.88, 1.5.1, 1.5.1.12 | - | -
EHGLAT2m: L-erythro-4-Hydroxyglutamate:2-oxoglutarate aminotransferase 2, mitochondrial | L erythro 4 Hydroxyglutamate + Oxaloacetate → 4 Hydroxy 2 oxoglutarate + L-Aspartate | mitochondrion | - | - | -
PHCHGSm: L 1 Pyrroline 3 hydroxy 5 carboxylate spontaneous conversion to L 4 Hydroxyglutamate semialdehyde  mitochondrial | L 1 Pyrroline 3 hydroxy 5 carboxylate + H2O + H+ ⇌ L 4 Hydroxyglutamate semialdehyde | mitochondrion | - | - | -
4HGLSDm: L 4 hydroxyglutamate semialdehyde dehydrogenase  mitochondrial | L 4 Hydroxyglutamate semialdehyde + H2O + NAD+ → L erythro 4 Hydroxyglutamate + 2 H+ + NADH | mitochondrion | 1.2.1, 1.2.1.88 | - | -
r0686: L-1-Pyrroline-3-hydroxy-5-carboxylate:NADP+ oxidoreductase Arginine and proline metabolism EC:1.5.1.12 | L 1 Pyrroline 3 hydroxy 5 carboxylate + 2 H2O + NADP+ → L erythro 4 Hydroxyglutamate + H+ + NADPH | mitochondrion | 1.2.1.88 | - | -
HPROxm: L hydroxyproline dehydrogenase  NAD   mitochondrial | L 1 Pyrroline 3 hydroxy 5 carboxylate + 2 H+ + NADH → Trans 4 Hydroxy L proline + NAD+ | mitochondrion | 1.5.1.12, 1.5.1.2 | - | -
HPROym: L hydroxyproline dehydrogenase  NADP   mitochondrial | L 1 Pyrroline 3 hydroxy 5 carboxylate + 2 H+ + NADPH → Trans 4 Hydroxy L proline + NADP+ | mitochondrion | 1.5.1.12, 1.5.1.2 | - | -
HPROa: L hydroxyproline reductase  NAD | L 1 Pyrroline 3 hydroxy 5 carboxylate + 2 H+ + NADH → Trans 4 Hydroxy L proline + NAD+ | cytosol | 1.5.1.12, 1.5.1.2 | - | -
HMR_4782: HMR 4782 | Trans 4 Hydroxy L proline + H+ + O2 → L 1 Pyrroline 3 hydroxy 5 carboxylate + 2 H2O | cytosol | - | - | -
HPROb: L hydroxyproline reductase  NADP | L 1 Pyrroline 3 hydroxy 5 carboxylate + 2 H+ + NADPH → Trans 4 Hydroxy L proline + NADP+ | cytosol | 1.5.1.12, 1.5.1.2 | - | -
PY5CCR2 | L 1 Pyrroline 3 hydroxy 5 carboxylate + NADPH → Trans 4 Hydroxy L proline + NADP+ | cytosol | - | - | -
HPROx: Trans-4-Hydroxy-L-proline:NAD+ 5-oxidoreductase Arginine and proline metabolism EC:1.5.1.2 | L 1 Pyrroline 3 hydroxy 5 carboxylate + 2 H+ + NADH → Trans 4 Hydroxy L proline + NAD+ | cytosol | 1.5.1.12, 1.5.1.2 | - | -
PHCD: L-1-pyrroline-3-hydroxy-5-carboxylate dehydrogenase | L 1 Pyrroline 3 hydroxy 5 carboxylate + 2 H2O + NAD+ → L erythro 4 Hydroxyglutamate + H+ + NADH | cytosol | 1.2.1.88, 1.5.1, 1.5.1.12 | - | -
PY5CCR | L 1 Pyrroline 3 hydroxy 5 carboxylate + NADH → Trans 4 Hydroxy L proline + NAD+ | cytosol | - | - | -
PY5CDHE | L 1 Pyrroline 3 hydroxy 5 carboxylate + 2 H2O + NADP+ → L erythro 4 Hydroxyglutamate + H+ + NADPH | cytosol | - | - | -
PRO1xm: Proline oxidase  NAD   mitochondrial | 1-Pyrroline-5-carboxylate + 2 H+ + NADH → NAD+ + L-Proline | mitochondrion | 1.5.1.2, 1.5.99.8 | - | -
PROD2m: Proline dehydrogenase (m) | FAD + L-Proline → 1-Pyrroline-5-carboxylate + FADH2 + H+ | mitochondrion | 1.5.-.-, 1.5.99.8 | - | -
P5CRxm: Pyrroline-5-carboxylate reductase (m) | 1-Pyrroline-5-carboxylate + 2 H+ + NADH → NAD+ + L-Proline | mitochondrion | 1.5.1.2, 1.5.99.8 | - | -
P5CRm: Pyrroline-5-carboxylate reductase, mitochondria | 1-Pyrroline-5-carboxylate + 2 H+ + NADPH → NADP+ + L-Proline | mitochondrion | 1.5.1.2 | - | -